Pathway: C5-Branched dibasic acid metabolism - Lactococcus lactis AI06
KEGG pathway llj00660
Organism: Lactococcus lactis AI06 (Prokaryotes > Bacteria > Bacilli > Lactococcus)
The steps and any description are KEGG's general ones. This genome's genes are matched to them by orthology.
Class: Metabolism > Carbohydrate metabolism

[Isoleucine biosynthesis, pyruvate => 2-oxobutanoate (module M00535, partly present)]
1. Pyruvate => (R)-2-Methylmalate. Reaction R07399. No gene is listed for this step.
2. (R)-2-Methylmalate <=> 2-Methylmaleate. (R)-2-Methylmalate <=> 2-Methylmaleate + H2O (R03896, EC 4.2.1.35). Catalysed by 3-isopropylmalate/(R)-2-methylmalate dehydratase large subunit: leuC (LG36_1180); 3-isopropylmalate/(R)-2-methylmalate dehydratase small subunit: leuD (LG36_1179).
3. 2-Methylmaleate <=> D-erythro-3-Methylmalate. 2-Methylmaleate + H2O <=> D-erythro-3-Methylmalate (R03898, EC 4.2.1.35). Catalysed by 3-isopropylmalate/(R)-2-methylmalate dehydratase large subunit: leuC; 3-isopropylmalate/(R)-2-methylmalate dehydratase small subunit: leuD.
4. D-erythro-3-Methylmalate <=> 2-Oxobutanoate. 2-Oxobutanoate + CO2 + NADH + H+ <=> D-erythro-3-Methylmalate + NAD+ (R00994, EC 1.1.1.85). Catalysed by 3-isopropylmalate dehydrogenase: leuB (LG36_1181).

[Further reactions]
  Pyruvate => (S)-2-Acetolactate. (S)-2-Acetolactate + CO2 <=> 2 Pyruvate (R00226, EC 2.2.1.6). Catalysed by acetolactate synthase I/II/III large subunit: als (LG36_1204), ilvB (LG36_1176); acetolactate synthase I/III small subunit: ilvH (LG36_1175).
  (S)-2-Acetolactate => (R)-Acetoin. (S)-2-Acetolactate <=> (R)-Acetoin + CO2 (R02948, EC 4.1.1.5). Catalysed by acetolactate decarboxylase: aldB (LG36_1172), aldC (LG36_1271).

[Compounds on the reference map, across all species]
Pyruvate; Acetyl-CoA; L-Glutamate; 2-Oxoglutarate; Acetate; Glyoxylate; Propanoyl-CoA; 2-Oxobutanoate; cis-Aconitate; Itaconate; Itaconyl-CoA; 4-Methylene-L-glutamate; (R)-Acetoin; (3S)-Citramalyl-CoA; 4-Methylene-L-glutamine; Mesaconate; 2-Methylmaleate; trans-Aconitate; (R)-2-Methylmalate; (S)-2-Methylmalate; 2-Hydroxyglutarate; Propanoyl phosphate; L-threo-3-Methylaspartate; (S)-2-Acetolactate; L-erythro-3-Methylmalyl-CoA; 2-Methylfumaryl-CoA; L-threo-3-Methylmalate; Methyloxaloacetate; D-threo-3-Methylmalate; D-erythro-3-Methylmalate; Parapyruvate; 4-Hydroxy-4-methylglutamate; 4-Methylene-2-oxoglutarate; 4-Methyl-L-glutamate; 2-Hydroxyparaconate

[Related pathways]
  Glycolysis / Gluconeogenesis; Citrate cycle (TCA cycle); Alanine, aspartate and glutamate metabolism; Valine, leucine and isoleucine biosynthesis; Pyruvate metabolism; Propanoate metabolism; Nicotinate and nicotinamide metabolism
